Folate biosynthesis in Desulfohalobium retbaense (strain DSM 5692)
Subsystem of Path2Models BMID000000140649, a genome-scale metabolic model of Desulfohalobium retbaense (strain DSM 5692). It holds 17 reactions and 13 genes.
The model assigns no subsystems; reactions are grouped by the KEGG pathway of their KEGG reaction, so a group may be only a fragment of its pathway. Arrows are two-way because the pipeline did not curate directions.

1. 7,8-dihydropteroate:L-glutamate ligase (ADP-forming), EC 6.3.2.12, 6.3.2.17
   H(+) + dihydrofolate(2-) + ADP + phosphate <-> ATP + L-glutamate + 7,8-dihydropteroate  (intracellular)
   Genes: Dret_0759 or MetaCyc_GHRJ_771_MONOMER

2. 2-amino-4-hydroxy-6-hydroxymethyl-7,8-dihydropteridine-diphosphate:4-aminobenzoate 2-amino-4-hydroxydihydropteridine-6-methenyltransferase, EC 2.5.1.15
   2-Amino-4-hydroxy-6-hydroxymethyl-7,8-dihydropteridine diphosphate + 4-aminobenzoate <-> diphosphate(3-) + 7,8-dihydropteroate  (intracellular)
   Genes: Dret_1726 or MetaCyc_GHRJ_1759_MONOMER

3. 2-amino-4-hydroxy-6-hydroxymethyl-7,8-dihydropteridine:4-aminobenzoate 2-amino-4-hydroxydihydropteridine-6-methenyltransferase, EC 2.5.1.15
   H2O + 7,8-dihydropteroate <-> 4-aminobenzoate + 2-amino-6-(hydroxymethyl)-7,8-dihydropteridin-4-ol  (intracellular)
   Genes: Dret_1726

4. ATP:2-amino-4-hydroxy-6-hydroxymethyl-7,8-dihydropteridine 6'-pyrophosphotransferase, EC 2.7.6.3
   H(+) + 2-Amino-4-hydroxy-6-hydroxymethyl-7,8-dihydropteridine diphosphate + AMP <-> ATP + 2-amino-6-(hydroxymethyl)-7,8-dihydropteridin-4-ol  (intracellular)
   Genes: Dret_1348 or MetaCyc_GHRJ_1374_MONOMER

5. 2-amino-4-hydroxy-6-(D-erythro-1,2,3-trihydroxypropyl)-7,8-dihydropteridine glycolaldehyde-lyase, EC 4.1.2.25
   7,8-dihydroneopterin <-> glycolaldehyde + 2-amino-6-(hydroxymethyl)-7,8-dihydropteridin-4-ol  (intracellular)

6. 4-amino-4-deoxychorismate pyruvate-lyase, EC 4.1.3.38
   H(+) + pyruvate + 4-aminobenzoate <-> 4-amino-4-deoxychorismate(1-)  (intracellular)
   Genes: MetaCyc_GHRJ_1153_MONOMER

7. chorismate:L-glutamine aminotransferase, EC 2.6.1.85
   chorismate(2-) + L-glutamine zwitterion <-> 4-amino-4-deoxychorismate(1-) + L-glutamate  (intracellular)
   Genes: MetaCyc_GHRJ_121_MONOMER

8. Tetrahydrofolyl-[Glu](n):L-glutamate gamma-ligase (ADP-forming), EC 6.3.2.17
   Tetrahydrofolyl-[Glu](n) + ATP + L-glutamate <-> Tetrahydrofolyl-[Glu](n) + ADP + phosphate  (intracellular)
   Genes: Dret_0759

9. Tetrahydrofolate:L-glutamate gamma-ligase (ADP-forming), EC 6.3.2.17
   ATP + (6S)-5,6,7,8-tetrahydrofolate + L-glutamate <-> a tetrahydrofolate-glutamate + ADP + phosphate  (intracellular)
   Genes: Dret_0759

10. GTP 8,9-lyase (cyclic pyranopterin monophosphate-forming), EC 4.1.99.18
   H2O + GTP <-> diphosphate(3-) + cyclic pyranopterin monophosphate hydrate  (intracellular)
   Genes: Dret_1083 or Dret_1734

11. R04638, EC 3.6.1.-, 3.6.1.n4
   H2O + 7,8-dihydroneopterin 3'-triphosphate(4-) <-> H(+) + diphosphate(3-) + 7,8-dihydroneopterin 3'-phosphate(2-)  (intracellular)

12. R04621, EC 3.6.1.-
   phosphate + 7,8-dihydroneopterin <-> 7,8-dihydroneopterin 3'-phosphate(2-) + H2O  (intracellular)

13. 5,6,7,8-tetrahydrofolate:NADP+ oxidoreductase, EC 1.5.1.3
   H(+) + dihydrofolate(2-) + NADPH <-> NADP(+) + (6S)-5,6,7,8-tetrahydrofolate  (intracellular)

14. 7-aminomethyl-7-carbaguanine:NADP+ oxidoreductase, EC 1.7.1.13
   3 H(+) + 7-cyano-7-deazaguanine + 2 NADPH <-> 7-ammoniomethyl-7-deazaguanine + 2 NADP(+)  (intracellular)

15. 2-Amino-4-hydroxy-6-(erythro-1,2,3-trihydroxypropyl) dihydropteridine triphosphate phosphohydrolase (alkaline optimum), EC 3.1.3.1
   3 H2O + 7,8-dihydroneopterin 3'-triphosphate(4-) <-> 2 H(+) + 3 phosphate + 7,8-dihydroneopterin  (intracellular)
   Genes: Dret_2292

16. 2-amino-4-hydroxy-6-(erythro-1,2,3-trihydroxypropyl) dihydropteridine triphosphate lyase, EC 4.2.3.12
   H(+) + triphosphate(4-) + 6-pyruvoyl-5,6,7,8-tetrahydropterin <-> H(+) + 7,8-dihydroneopterin 3'-triphosphate(4-)  (intracellular)
   Genes: Dret_1395 or MetaCyc_GHRJ_1421_MONOMER

17. 7,8-dihydroneopterin 3'-triphosphate acetaldehyde-lyase (6-carboxy-5,6,7,8-tetrahydropterin and triphosphate-forming), EC 4.1.2.50
   H(+) + H2O + 7,8-dihydroneopterin 3'-triphosphate(4-) <-> 2 H(+) + 6-carboxy-5,6,7,8-tetrahydropterin + triphosphate(4-) + acetaldehyde  (intracellular)
   Genes: Dret_1395

Genes: Dret_0759, MetaCyc_GHRJ_771_MONOMER, Dret_1726, MetaCyc_GHRJ_1759_MONOMER, Dret_1348, MetaCyc_GHRJ_1374_MONOMER, Dret_2292, Dret_1395, MetaCyc_GHRJ_1421_MONOMER, Dret_1083, Dret_1734, MetaCyc_GHRJ_1153_MONOMER, MetaCyc_GHRJ_121_MONOMER